Biosynthesis of amino acids - Streptococcus agalactiae GD201008-001 (serotype Ia)
KEGG pathway sgc01230
Organism: Streptococcus agalactiae GD201008-001 (serotype Ia) (Prokaryotes > Bacteria > Bacilli > Streptococcus)
Derived from the reference map by orthology, which does not show that the pathway is active here.
Class: Pathway map

This map presents a modular architecture of the biosynthesis pathways of twenty amino acids, which may be viewed as consisting of the core part and its extensions. The core part is the KEGG module for conversion of three-carbon compounds from glyceraldehyde-3P to pyruvate, together with the pathways around serine and glycine. This KEGG module is the most conserved one in the KEGG MODULE database and is found in almost all the completely sequenced genomes. The extensions are the pathways containing the reaction modules RM001, RM033, RM032, and RM002 for biosynthesis of branched-chain amino acids (left) and basic amino acids (bottom), and the pathways for biosynthesis of histidine and aromatic amino acids (top right). It is interesting to note that the so-called essential amino acids that cannot be synthesized in human and other organisms generally appear in these extensions. Furthermore, the bottom extension of basic amino acids appears to be most divergent containing multiple pathways for lysine biosynthesis and multiple gene sets for arginine biosynthesis.

Glycolysis, core module involving three-carbon compounds (module M00002, complete in this genome):
1) Glycerone phosphate <=> D-Glyceraldehyde 3-phosphate. D-Glyceraldehyde 3-phosphate <=> Glycerone phosphate (R01015, EC 5.3.1.1). Catalysed by triosephosphate isomerase (TIM): tpiA (A964_0765).
2) D-Glyceraldehyde 3-phosphate <=> 3-Phospho-D-glyceroyl phosphate. D-Glyceraldehyde 3-phosphate + Orthophosphate + NAD+ <=> 3-Phospho-D-glyceroyl phosphate + NADH + H+ (R01061, EC 1.2.1.12). Catalysed by glyceraldehyde 3-phosphate dehydrogenase (phosphorylating): gapA (A964_1688).
3) 3-Phospho-D-glyceroyl phosphate <=> 3-Phospho-D-glycerate. ATP + 3-Phospho-D-glycerate <=> ADP + 3-Phospho-D-glyceroyl phosphate (R01512, EC 2.7.2.3). Catalysed by phosphoglycerate kinase: pgk (A964_1686).
4) 3-Phospho-D-glycerate <=> 2-Phospho-D-glycerate. 2-Phospho-D-glycerate <=> 3-Phospho-D-glycerate (R01518, EC 5.4.2.11). Catalysed by 2,3-bisphosphoglycerate-dependent phosphoglycerate mutase: gpmA (A964_0766).
5) 2-Phospho-D-glycerate <=> Phosphoenolpyruvate. 2-Phospho-D-glycerate <=> Phosphoenolpyruvate + H2O (R00658, EC 4.2.1.11). Catalysed by enolase 1/2/3: eno (A964_0597).
6) Phosphoenolpyruvate => Pyruvate. ATP + Pyruvate <=> ADP + Phosphoenolpyruvate (R00200, EC 2.7.1.40). Catalysed by pyruvate kinase: A964_0920.

Threonine biosynthesis, aspartate => homoserine => threonine (module M00018, complete in this genome):
1) L-Aspartate => 4-Phospho-L-aspartate. ATP + L-Aspartate <=> ADP + 4-Phospho-L-aspartate (R00480, EC 2.7.2.4). Catalysed by aspartate kinase: lysC (A964_0346).
2) 4-Phospho-L-aspartate => L-Aspartate 4-semialdehyde. L-Aspartate 4-semialdehyde + Orthophosphate + NADP+ <=> 4-Phospho-L-aspartate + NADPH + H+ (R02291, EC 1.2.1.11). Catalysed by aspartate-semialdehyde dehydrogenase: asd (A964_1027).
3) L-Aspartate 4-semialdehyde => L-Homoserine. L-Homoserine + NAD+ <=> L-Aspartate 4-semialdehyde + NADH + H+ (R01773, EC 1.1.1.3). Catalysed by homoserine dehydrogenase: A964_1091. Alternatively: L-Homoserine + NADP+ <=> L-Aspartate 4-semialdehyde + NADPH + H+ (R01775, EC 1.1.1.3). Catalysed by homoserine dehydrogenase: A964_1091.
4) L-Homoserine => O-Phospho-L-homoserine. ATP + L-Homoserine <=> ADP + O-Phospho-L-homoserine (R01771, EC 2.7.1.39). Catalysed by homoserine kinase: thrB1 (A964_1090).
5) O-Phospho-L-homoserine => L-Threonine. O-Phospho-L-homoserine + H2O <=> L-Threonine + Orthophosphate (R01466, EC 4.2.3.1). Catalysed by threonine synthase: thrC (A964_0054).

Pentose phosphate pathway, non-oxidative phase, fructose-6P => ribose-5P (module M00007, complete in this genome):
1) D-Fructose 6-phosphate + D-Glyceraldehyde 3-phosphate <=> D-Erythrose 4-phosphate + D-Xylulose 5-phosphate (R01067, EC 2.2.1.1). Catalysed by transketolase: tktB (A964_0212), tktB (A964_0213), tktB (A964_0286), tktB (A964_1653).
2) D-Erythrose 4-phosphate + D-Fructose 6-phosphate <=> Sedoheptulose 7-phosphate + D-Glyceraldehyde 3-phosphate. Sedoheptulose 7-phosphate + D-Glyceraldehyde 3-phosphate <=> D-Erythrose 4-phosphate + D-Fructose 6-phosphate (R08575, EC 2.2.1.2). Catalysed by transaldolase: talB (A964_1654), talB (A964_1729).
3) Sedoheptulose 7-phosphate + D-Glyceraldehyde 3-phosphate <=> D-Ribose 5-phosphate + D-Xylulose 5-phosphate (R01641, EC 2.2.1.1). Catalysed by transketolase: tktB.
4) D-Xylulose 5-phosphate <=> D-Ribulose 5-phosphate. D-Ribulose 5-phosphate <=> D-Xylulose 5-phosphate (R01529, EC 5.1.3.1). Catalysed by ribulose-phosphate 3-epimerase: rpe (A964_1696).
5) D-Ribulose 5-phosphate <=> D-Ribose 5-phosphate. D-Ribose 5-phosphate <=> D-Ribulose 5-phosphate (R01056, EC 5.3.1.6). Catalysed by ribose 5-phosphate isomerase A: rpiA (A964_1156).

Serine biosynthesis, glycerate-3P => serine (module M00020, complete in this genome):
1) 3-Phospho-D-glycerate <=> 3-Phosphonooxypyruvate. 3-Phospho-D-glycerate + NAD+ <=> 3-Phosphonooxypyruvate + NADH + H+ (R01513, EC 1.1.1.95). Catalysed by D-3-phosphoglycerate dehydrogenase / 2-oxoglutarate reductase: serA (A964_1475).
2) 3-Phosphonooxypyruvate <=> O-Phospho-L-serine. O-Phospho-L-serine + 2-Oxoglutarate <=> 3-Phosphonooxypyruvate + L-Glutamate (R04173, EC 2.6.1.52). Catalysed by phosphoserine aminotransferase: serC (A964_1477).
3) O-Phospho-L-serine => L-Serine. O-Phospho-L-serine + H2O <=> L-Serine + Orthophosphate (R00582, EC 3.1.3.3). Catalysed by phosphoserine phosphatase: serB (A964_0594).

Proline biosynthesis, glutamate => proline (module M00015, complete in this genome):
1) L-Glutamate => L-Glutamyl 5-phosphate. ATP + L-Glutamate <=> ADP + L-Glutamyl 5-phosphate (R00239, EC 2.7.2.11). Catalysed by glutamate 5-kinase: proB (A964_0291).
2) L-Glutamyl 5-phosphate => L-Glutamate 5-semialdehyde. L-Glutamate 5-semialdehyde + Orthophosphate + NADP+ <=> L-Glutamyl 5-phosphate + NADPH + H+ (R03313, EC 1.2.1.41). Catalysed by glutamate-5-semialdehyde dehydrogenase: proA (A964_0292).
3) L-Glutamate 5-semialdehyde => (S)-1-Pyrroline-5-carboxylate. L-Glutamate 5-semialdehyde <=> (S)-1-Pyrroline-5-carboxylate + H2O (R03314). Non-enzymatic.
4) (S)-1-Pyrroline-5-carboxylate => L-Proline. L-Proline + NADP+ <=> (S)-1-Pyrroline-5-carboxylate + NADPH + H+ (R01251, EC 1.5.1.2). Catalysed by pyrroline-5-carboxylate reductase: proC (A964_0189).

Arginine biosynthesis, ornithine => arginine (module M00844, complete in this genome):
1) Carbamoyl phosphate + L-Ornithine => L-Citrulline. Carbamoyl phosphate + L-Ornithine <=> Orthophosphate + L-Citrulline (R01398, EC 2.1.3.3). Catalysed by ornithine carbamoyltransferase: argI (A964_1973), argI (A964_2012).
2) L-Citrulline + L-Aspartate => N-(L-Arginino)succinate. ATP + L-Citrulline + L-Aspartate <=> AMP + Diphosphate + N-(L-Arginino)succinate (R01954, EC 6.3.4.5). Catalysed by argininosuccinate synthase: argG (A964_0128).
3) N-(L-Arginino)succinate => L-Arginine + Fumarate. N-(L-Arginino)succinate <=> Fumarate + L-Arginine (R01086, EC 4.3.2.1). Catalysed by argininosuccinate lyase: argH (A964_0129).

Cysteine biosynthesis, serine => cysteine (module M00021, complete in this genome):
1) L-Serine => O-Acetyl-L-serine. L-Serine + Acetyl-CoA <=> O-Acetyl-L-serine + CoA (R00586, EC 2.3.1.30). Catalysed by serine O-acetyltransferase: cysE (A964_0218).
2) O-Acetyl-L-serine + Hydrogen sulfide => L-Cysteine. O-Acetyl-L-serine + Hydrogen sulfide <=> L-Cysteine + Acetate (R00897, EC 2.5.1.47). Catalysed by cysteine synthase: cysK (A964_0341).

Methionine biosynthesis, aspartate => homoserine => methionine (module M00017, partly present):
1) L-Aspartate => 4-Phospho-L-aspartate. Reaction R00480 (lysC), as in step 1 of module M00018.
2) 4-Phospho-L-aspartate => L-Aspartate 4-semialdehyde. Reaction R02291 (asd), as in step 2 of module M00018.
3) L-Aspartate 4-semialdehyde => L-Homoserine. Reaction R01773 (A964_1091), as in step 3 of module M00018. Alternatively: Reaction R01775 (A964_1091), as in step 3 of module M00018.
4) L-Homoserine => O-Succinyl-L-homoserine. Reaction R01777. No gene is listed for this step.
5) O-Succinyl-L-homoserine => L-Cystathionine. Reaction R03260. No gene is listed for this step.
6) From the product of step 3: L-Homoserine => O-Phospho-L-homoserine. Reaction R01771 (thrB1), as in step 4 of module M00018.
7) O-Phospho-L-homoserine => L-Cystathionine. Reaction R13363. No gene is listed for this step.
8) L-Cystathionine => L-Homocysteine. L-Cystathionine + H2O <=> L-Homocysteine + Ammonia + Pyruvate (R01286, EC 4.4.1.13). Catalysed by cysteine-S-conjugate beta-lyase: malY (A964_1493).
9) L-Homocysteine => L-Methionine. 5-Methyltetrahydrofolate + L-Homocysteine <=> Tetrahydrofolate + L-Methionine (R00946, EC 2.1.1.13). Catalysed by methionine synthase / methylenetetrahydrofolate reductase (NADH): mmuM (A964_1896). Alternatively: 5-Methyltetrahydropteroyltri-L-glutamate + L-Homocysteine <=> Tetrahydropteroyltri-L-glutamate + L-Methionine (R04405, EC 2.1.1.14). Catalysed by 5-methyltetrahydropteroyltriglutamate--homocysteine methyltransferase: metE (A964_1897).

Shikimate pathway, phosphoenolpyruvate + erythrose-4P => chorismate (module M00022, partly present):
1) Phosphoenolpyruvate + D-Erythrose 4-phosphate => 2-Dehydro-3-deoxy-D-arabino-heptonate 7-phosphate. Phosphoenolpyruvate + D-Erythrose 4-phosphate + H2O <=> 2-Dehydro-3-deoxy-D-arabino-heptonate 7-phosphate + Orthophosphate (R01826, EC 2.5.1.54). Catalysed by 3-deoxy-7-phosphoheptulonate synthase: aroG (A964_1590).
2) 2-Dehydro-3-deoxy-D-arabino-heptonate 7-phosphate => 3-Dehydroquinate. 2-Dehydro-3-deoxy-D-arabino-heptonate 7-phosphate <=> 3-Dehydroquinate + Orthophosphate (R03083, EC 4.2.3.4). Catalysed by 3-dehydroquinate synthase: aroB (A964_1292).
3) 3-Dehydroquinate => 3-Dehydroshikimate. 3-Dehydroquinate <=> 3-Dehydroshikimate + H2O (R03084, EC 4.2.1.10). Catalysed by 3-dehydroquinate dehydratase I: aroD (A964_1293).
4) 3-Dehydroshikimate => Shikimate. Reaction R02413. No gene is listed for this step.
5) Shikimate => Shikimate 3-phosphate. ATP + Shikimate <=> ADP + Shikimate 3-phosphate (R02412, EC 2.7.1.71). Catalysed by shikimate kinase: aroL (A964_0600).
6) Shikimate 3-phosphate => 5-O-(1-Carboxyvinyl)-3-phosphoshikimate. Phosphoenolpyruvate + Shikimate 3-phosphate <=> Orthophosphate + 5-O-(1-Carboxyvinyl)-3-phosphoshikimate (R03460, EC 2.5.1.19). Catalysed by 3-phosphoshikimate 1-carboxyvinyltransferase: aroA (A964_0599).
7) 5-O-(1-Carboxyvinyl)-3-phosphoshikimate => Chorismate. 5-O-(1-Carboxyvinyl)-3-phosphoshikimate <=> Chorismate + Orthophosphate (R01714, EC 4.2.3.5). Catalysed by chorismate synthase: aroC (A964_1291).

Cysteine biosynthesis, methionine => cysteine (module M00609, partly present):
1) L-Methionine => S-Adenosyl-L-methionine. Orthophosphate + Diphosphate + S-Adenosyl-L-methionine <=> ATP + L-Methionine + H2O (R00177, EC 2.5.1.6). Catalysed by S-adenosylmethionine synthetase: metK (A964_0619), metK (A964_0834).
2) S-Adenosyl-L-methionine => S-Adenosyl-L-homocysteine. Reaction R10404. No gene is listed for this step.
3) S-Adenosyl-L-homocysteine => S-Ribosyl-L-homocysteine. S-Adenosyl-L-homocysteine + H2O <=> S-Ribosyl-L-homocysteine + Adenine (R00194, EC 3.2.2.9). Catalysed by adenosylhomocysteine nucleosidase: mtnN (A964_1442).
4) S-Ribosyl-L-homocysteine => L-Homocysteine. S-Ribosyl-L-homocysteine <=> (S)-4,5-Dihydroxypentane-2,3-dione + L-Homocysteine (R01291, EC 4.4.1.21). Catalysed by S-ribosylhomocysteine lyase: luxS (A964_0313).
5) L-Homocysteine => L-Cystathionine. Reaction R10305. No gene is listed for this step.
6) L-Cystathionine => L-Cysteine. Reaction R01001. No gene is listed for this step.

Formaldehyde assimilation, ribulose monophosphate pathway (module M00345, partly present):
1) D-Ribulose 5-phosphate + Formaldehyde <=> D-arabino-Hex-3-ulose 6-phosphate. Reaction R05338. No gene is listed for this step.
2) D-arabino-Hex-3-ulose 6-phosphate <=> D-Fructose 6-phosphate. Reaction R05339. No gene is listed for this step.
3) D-Fructose 6-phosphate <=> D-Fructose 1,6-bisphosphate. ATP + D-Fructose 6-phosphate <=> ADP + D-Fructose 1,6-bisphosphate (R00756, EC 2.7.1.11). Catalysed by 6-phosphofructokinase 1: pfk (A964_0919).
4) D-Fructose 1,6-bisphosphate <=> D-Glyceraldehyde 3-phosphate. D-Fructose 1,6-bisphosphate <=> Glycerone phosphate + D-Glyceraldehyde 3-phosphate (R01068, EC 4.1.2.13). Catalysed by fructose-bisphosphate aldolase, class II: fbaA (A964_0130).

Further reactions:
Pyruvate => (S)-2-Acetolactate. (S)-2-Acetolactate + CO2 <=> 2 Pyruvate (R00226, EC 2.2.1.6). Catalysed by acetolactate synthase I/II/III large subunit: ilvG (A964_1165).
3-Methyl-2-oxobutanoic acid <=> L-Valine. L-Valine + 2-Oxoglutarate <=> 3-Methyl-2-oxobutanoic acid + L-Glutamate (R01214, EC 2.6.1.42). Catalysed by branched-chain amino acid aminotransferase: ilvE (A964_1125).
2-Oxobutanoate => (S)-2-Aceto-2-hydroxybutanoate. Pyruvate + 2-Oxobutanoate <=> (S)-2-Aceto-2-hydroxybutanoate + CO2 (R08648, EC 2.2.1.6). Catalysed by acetolactate synthase I/II/III large subunit: ilvG.
(S)-3-Methyl-2-oxopentanoic acid <=> L-Isoleucine. L-Isoleucine + 2-Oxoglutarate <=> (S)-3-Methyl-2-oxopentanoic acid + L-Glutamate (R02199, EC 2.6.1.42). Catalysed by branched-chain amino acid aminotransferase: ilvE.
N-Acetyl-L-2-amino-6-oxopimelate => N6-Acetyl-LL-2,6-diaminoheptanedioate. N6-Acetyl-LL-2,6-diaminoheptanedioate + 2-Oxoglutarate <=> N-Acetyl-L-2-amino-6-oxopimelate + L-Glutamate (R04467, EC 2.6.1.-). Catalysed by aminotransferase: patA (A964_0018).
N-Succinyl-LL-2,6-diaminoheptanedioate => LL-2,6-Diaminoheptanedioate. N-Succinyl-LL-2,6-diaminoheptanedioate + H2O <=> Succinate + LL-2,6-Diaminoheptanedioate (R02734, EC 3.5.1.18). Catalysed by succinyl-diaminopimelate desuccinylase: dapE (A964_1546).
Chorismate => Anthranilate. Chorismate + Ammonia <=> Anthranilate + Pyruvate + H2O (R00985, EC 4.1.3.27). Catalysed by anthranilate synthase component II: trpG (A964_0490).
Chorismate => Anthranilate. Chorismate + L-Glutamine <=> Anthranilate + Pyruvate + L-Glutamate (R00986, EC 4.1.3.27). Catalysed by anthranilate synthase component II: trpG.
Chorismate <=> Prephenate (R01715, EC 5.4.99.5). Catalysed by chorismate mutase: aroA (A964_0574).
D-Ribose 5-phosphate => 5-Phospho-alpha-D-ribose 1-diphosphate. ATP + D-Ribose 5-phosphate <=> AMP + 5-Phospho-alpha-D-ribose 1-diphosphate (R01049, EC 2.7.6.1). Catalysed by ribose-phosphate pyrophosphokinase: prsA (A964_0017), prsA (A964_1068).
L-Histidinol phosphate => L-Histidinol. L-Histidinol phosphate + H2O <=> L-Histidinol + Orthophosphate (R03013, EC 3.1.3.15). Catalysed by histidinol-phosphatase (PHP family): A964_1189.
L-Aspartate => L-Asparagine. ATP + L-Aspartate + Ammonia <=> AMP + Diphosphate + L-Asparagine (R00483, EC 6.3.1.1). Catalysed by aspartate--ammonia ligase: asnA (A964_0477).
L-Glutamate => L-Glutamine. ATP + L-Glutamate + Ammonia <=> ADP + Orthophosphate + L-Glutamine (R00253, EC 6.3.1.2). Catalysed by glutamine synthetase: glnA (A964_1683).
L-Threonine <=> Glycine. L-Threonine <=> Glycine + Acetaldehyde (R00751, EC 4.1.2.48). Catalysed by threonine aldolase: ltaE (A964_1676).
Glycine <=> L-Serine. 5,10-Methylenetetrahydrofolate + Glycine + H2O <=> Tetrahydrofolate + L-Serine (R00945, EC 2.1.2.1). Catalysed by glycine hydroxymethyltransferase: glyA (A964_1046).
L-Serine => Pyruvate. L-Serine <=> Pyruvate + Ammonia (R00220, EC 4.3.1.17). Catalysed by L-serine dehydratase: sdaA (A964_1992), sdaA (A964_1993).
2-Oxoglutarate <=> L-Glutamate. L-Alanine + 2-Oxoglutarate <=> Pyruvate + L-Glutamate (R00258, EC 2.6.1.2). Catalysed by alanine-synthesizing transaminase: alaA (A964_1580).
(S)-1-Pyrroline-5-carboxylate => L-Proline. L-Proline + NAD+ <=> (S)-1-Pyrroline-5-carboxylate + NADH + H+ (R01248, EC 1.5.1.2). Catalysed by pyrroline-5-carboxylate reductase: proC.
O-Phospho-L-serine => L-Cysteine. O-Phospho-L-serine + Hydrogen sulfide <=> L-Cysteine + Orthophosphate (R07274, EC 2.5.1.47). Catalysed by cysteine synthase: cysK.
L-Leucine <=> 4-Methyl-2-oxopentanoate. L-Leucine + 2-Oxoglutarate <=> 4-Methyl-2-oxopentanoate + L-Glutamate (R01090, EC 2.6.1.42). Catalysed by branched-chain amino acid aminotransferase: ilvE.

Modules complete in this genome:
Serine biosynthesis, glycerate-3P => serine (M00020)
Cysteine biosynthesis, serine => cysteine (M00021)
Glycolysis, core module involving three-carbon compounds (M00002)
PRPP biosynthesis, ribose-5P => PRPP (M00005)
Pentose phosphate pathway, non-oxidative phase, fructose-6P => ribose-5P (M00007)
Proline biosynthesis, glutamate => proline (M00015)
Threonine biosynthesis, aspartate => homoserine => threonine (M00018)
Arginine biosynthesis, ornithine => arginine (M00844)
